One subsystem of 6D02 (sirno/niche_expansion_data), a genome-scale metabolic model of an organism or community that the file does not name: 3 reactions and 2 genes.
The model file names no subsystems; reactions are grouped by the subsystem or pathway that their identifiers have in BiGG, VMH, KEGG or MetaCyc, so a group may be only a fragment of its pathway.

1. Glycine C acetyltransferase  irreversible, EC 2.3.1.37
   L-2-Amino-3-oxobutanoate + CoA => Acetyl-CoA + Glycine  (cytosol)
   Genes: SEED_fig_226_8_peg_3379

2. L-allo-Threonine Aldolase, EC 4.1.2.5
   L-Allo-threonine => Acetaldehyde + Glycine  (cytosol)
   Genes: SEED_fig_226_8_peg_1490

3. Threonine aldolase, EC 4.1.2.5
   L-Threonine => Acetaldehyde + Glycine  (cytosol)
   Genes: SEED_fig_226_8_peg_1490

Subsystem: Glycine, serine, alanine, and threonine metabolism